1380767.3 (emmamglass/PATHGENN): Glycolysis / Gluconeogenesis
Organism: Campylobacter jejuni subsp. jejuni 00-2426
18 reactions and 20 genes.
The model file names no subsystems; reactions are grouped by the subsystem or pathway that their identifiers have in BiGG, VMH, KEGG or MetaCyc, so a group may be only a fragment of its pathway.
Gene identifiers with a prefix, such as cje:Cj0536, appear to be sequence matches in KEGG and can belong to other species.

reaction | equation | compartment | EC | gene rule | PMID
ATP:oxaloacetate carboxy-lyase (transphosphorylating) | ATP + Oxaloacetate ⇌ ADP + CO2 + Phosphoenolpyruvate | cytosol | 4.1.1.49 | cje:Cj0932c | -
14-3-2-protein | 2-Phospho-D-glycerate ⇌ H2O + Phosphoenolpyruvate | cytosol | 4.2.1.11 | cje:Cj1672c | -
ATP:pyruvate 2-O-phosphotransferase | ADP + Phosphoenolpyruvate + H+ ⇌ ATP + Pyruvate | cytosol | 2.7.1.40 | cje:Cj0392c | -
pyruvate synthase | 2 Oxidizedferredoxin + CoA + Pyruvate ⇌ 2 Reducedferredoxin + CO2 + Acetyl-CoA + H+ | cytosol | 1.2.7.-, 1.2.7.1 | cje:Cj1476c or cje:Cj0536 or cje:Cj0537 | -
pyruvate dehydrogenase E1 component alpha subunit | Pyruvate + TPP + H+ → CO2 + 2-Hydroxyethyl-ThPP | cytosol | 1.2.4.1, 2.2.1.6, 4.1.1.1 | cje:Cj0575 or cje:Cj0574 | -
(S)-Lactate:NAD+ oxidoreductase | L-Lactate + NAD ⇌ NADH + Pyruvate + H+ | cytosol | 1.1.1.27 | cjej:N564_01129 | -
Phosphoglucomutase | Glucose-1-phosphate ⇌ D-glucose-6-phosphate | cytosol | 5.4.2.2, 5.4.2.5 | scou:SCORR_v1c07590 or cje:Cj1407c | -
Glucose-6-Phosphate Isomerase | D-glucose-6-phosphate ⇌ beta-D-Glucose 6-phosphate | cytosol | 5.1.3.15, 5.3.1.9 | cje:Cj1535c | -
Glucose-6-Phosphate Isomerase | beta-D-Glucose 6-phosphate ⇌ D-fructose-6-phosphate | cytosol | 5.3.1.9 | cje:Cj1535c | -
2-Phospho-D-glycerate 2,3-phosphomutase | 3-Phosphoglycerate ⇌ 2-Phospho-D-glycerate | cytosol | 5.4.2.1, 5.4.2.11, 5.4.2.12 | cje:Cj0434 | -
Acetyl-Coa Synthetase | ATP + CoA + Acetate → PPi + AMP + Acetyl-CoA + H+ | cytosol | 6.2.1.1 | cje:Cj1537c | -
3-PGK | ATP + 3-Phosphoglycerate ⇌ ADP + 1,3-Bisphospho-D-glycerate | cytosol | 2.7.2.3 | cjn:ICDCCJ07001_1333 | -
3-phosphoglyceraldehyde dehydrogenase | Glyceraldehyde3-phosphate + NAD + Phosphate ⇌ NADH + H+ + 1,3-Bisphospho-D-glycerate | cytosol | 1.2.1.12, 1.2.1.59 | cje:Cj1403c | -
1,6-Diphosphofructose aldolase | 1,6-di-O-phosphonato-beta-D-fructofuranose ⇌ Glycerone-phosphate + Glyceraldehyde3-phosphate | cytosol | 4.1.2.13 | cje:Cj0597 | -
Triosephosphate Isomerase | Glyceraldehyde3-phosphate ⇌ Glycerone-phosphate | cytosol | 5.3.1.1 | cje:Cj1401c | -
ALCOHOL-DEHYDROG-RXN | Ethanol + NAD ⇌ NADH + H+ + Acetaldehyde | cytosol | 1.1.1.1, 1.1.1.71 | xyl:ET495_11770 | -
D-fructose 1,6-diphosphatase | H2O + 1,6-di-O-phosphonato-beta-D-fructofuranose ⇌ Phosphate + 6-O-phosphonato-beta-D-fructofuranose | cytosol | 3.1.3.11 | cji:CJSA_0795 | -
RXN-6182 | 6-O-phosphonato-alpha-D-glucopyranose ⇌ 6-O-phosphonato-beta-D-fructofuranose | cytosol | 5.3.1.9 | cje:Cj1535c | -

Genes: cje:Cj0932c, scou:SCORR_v1c07590, cje:Cj1407c, cje:Cj1476c, cje:Cj0536, cje:Cj0537, cje:Cj1403c, cje:Cj0434, cje:Cj1537c, cjn:ICDCCJ07001_1333, cje:Cj1672c, cje:Cj0392c, cje:Cj0575, cje:Cj0574, cje:Cj0597, xyl:ET495_11770, cji:CJSA_0795, cje:Cj1535c, cjej:N564_01129, cje:Cj1401c